filtered-Reactions.tbl (DriesClose/Validation-PaRMMoSaHN): sucrose degradation IV (sucrose phosphorylase)
Organism: an organism or community that the file does not name
9 reactions and 3 genes.

1. alpha-D-Glucose 1-phosphate 1,6-phosphomutase (rxn00704_c0), EC 5.4.2.2, 2.7.5.1
   Glucose-1-phosphate <-> D-glucose-6-phosphate  (cytosol)
   Genes: KMAKEL_07510

2. D-glucose-6-phosphate aldose-ketose-isomerase (rxn00558_c0), EC 5.3.1.9
   D-glucose-6-phosphate <-> D-fructose-6-phosphate  (cytosol)
   Genes: KMAKEL_10555

3. beta-D-Glucose 6-phosphate ketol-isomerase (rxn02380_c0), EC 5.3.1.9
   beta-D-Glucose 6-phosphate <-> D-fructose-6-phosphate  (cytosol)
   Genes: KMAKEL_10555

4. alpha-D-Glucose 6-phosphate ketol-isomerase (rxn01977_c0), EC 5.3.1.9
   D-glucose-6-phosphate <-> beta-D-Glucose 6-phosphate  (cytosol)
   Genes: KMAKEL_10555

5. alpha-D-glucose 1,6-phosphomutase (rxn12204_c0), EC 5.4.2.2, 2.7.5.1
   Glucose-1-phosphate <-> beta-D-Glucose 6-phosphate  (cytosol)
   Genes: KMAKEL_07510

6. D-Ribose 1,5-phosphomutase (rxn00778_c0), EC 5.4.2.7, 2.7.5.6
   Ribose 1-phosphate <-> ribose-5-phosphate  (cytosol)
   Genes: KMAKEL_07510 or KMAKEL_08225

7. alpha-D-Hexose 1-phosphate 1,6-phosphomutase (rxn02379_c0), EC 5.4.2.2, 2.7.5.1
   alpha-D-Hexose 1-phosphate <-> alpha-D-Hexose 6-phosphate  (cytosol)
   Genes: KMAKEL_07510

8. D-Ribose 1,5-phosphomutase (rxn15115_c0), EC 5.4.2.7, 2.7.5.6
   Ribose 1-phosphate <-> alpha-D-Ribose 5-phosphate  (cytosol)
   Genes: KMAKEL_07510 or KMAKEL_08225

9. alpha-D-Glucose 6-phosphate ketol-isomerase (rxn15364_c0), EC 5.3.1.9
   6-O-phosphonato-alpha-D-glucopyranose <-> 6-O-phosphonato-beta-D-fructofuranose  (cytosol)
   Genes: KMAKEL_10555

Genes: KMAKEL_10555, KMAKEL_07510, KMAKEL_08225